Cardiolipin Biosynthesis CL(22:5(7Z,10Z,13Z,16Z,19Z)/18:4(6Z,9Z,12Z,15Z)/20:2(11Z,14Z)/22:6(4Z,7Z,10Z,13Z,16Z,19Z)) (SMP0327457)

Organism: Mus musculus
Category: Metabolite Pathway / Metabolic

Description:
Cardiolipin (CL) is an important component of the inner mitochondrial membrane where it constitutes about 20% of the total lipid composition. It is essential for the optimal function of numerous enzymes that are involved in mitochondrial energy metabolism (Wikipedia). Cardiolipin biosynthesis occurs mainly in the mitochondria, but there also exists an alternative synthesis route for CDP-diacylglycerol that takes place in the endoplasmic reticulum. This second route may supplement this pathway. All membrane-localized enzymes are coloured dark green in the image. First, dihydroxyacetone phosphate (or glycerone phosphate) from glycolysis is used by the cytosolic enzyme glycerol-3-phosphate dehydrogenase [NAD(+)] to synthesize sn-glycerol 3-phosphate. Second, the mitochondrial outer membrane enzyme glycerol-3-phosphate acyltransferase esterifies an acyl-group to the sn-1 position of sn-glycerol 3-phosphate to form 1-acyl-sn-glycerol 3-phosphate (lysophosphatidic acid or LPA). Third, the enzyme 1-acyl-sn-glycerol-3-phosphate acyltransferase converts LPA into phosphatidic acid (PA or 1,2-diacyl-sn-glycerol 3-phosphate) by esterifying an acyl-group to the sn-2 position of the glycerol backbone. PA is then transferred to the inner mitochondrial membrane to continue cardiolipin synthesis. Fourth, magnesium-dependent phosphatidate cytidylyltransferase catalyzes the conversion of PA into CDP-diacylglycerol. Fifth, CDP-diacylglycerol--glycerol-3-phosphate 3-phosphatidyltransferase synthesizes phosphatidylglycerophosphate (PGP). Sixth, phosphatidylglycerophosphatase and protein-tyrosine phosphatase dephosphorylates PGP to form phosphatidylglycerol (PG). Last, cardiolipin synthase catalyzes the synthesis of cardiolipin by transferring a phosphatidyl group from a second CDP-diacylglycerol to PG. It requires a divalent metal cation cofactor.

References:
PMID 3027100, PMID 3755721, PMID 3015943, PMID 1721057, PMID 16682971, PMID 16141072